One subsystem of AGORA2 Escherichia coli BCE007 MS 11, a genome-scale metabolic model of Escherichia coli BCE007 MS 11, version 2.01: 7 reactions and 6 genes.

1. CMP-N-acetylneuraminate:alpha-N-acetylneuraminyl-2,3-beta-D-galactoside alpha-2,8-N-acetylneuraminyltransferase
   CMP-N-acetyl-beta-neuraminate(2-) + alpha-N-acetylneuraminosyl-(2->3)-beta-D-galactosyl-(1->4)-beta-D-glucosylceramide(1-) <-> CMP + GD3 + H+  (cytosol)
   Genes: ECBCE007MS11_RS22120

2. CMP-N-acetylneuraminate:alpha-N-acetylneuraminyl-2,3-beta-D-galactoside alpha-2,8-N-acetylneuraminyltransferase
   alpha-N-Acetylneuraminyl-2,3-beta-D-galactosyl-R + CMP-N-acetyl-beta-neuraminate(2-) <-> alpha-N-Acetylneuraminyl-2,8-alpha-N-acetylneuraminyl-2,3-beta-D- galactosyl-R + CMP + H+  (cytosol)
   Genes: ECBCE007MS11_RS22120

3. Acylneuraminyl hydrolase
   N-acetylneuraminate + GT1b <-> GQ1 + H2O  (cytosol)
   Genes: WP_000871505.1

4. Acylneuraminyl hydrolase
   N-acetylneuraminate + D-galactosyl-N-acylsphingosine + H+ <-> N-Acetylneuraminyl-Galactosylceramide + H2O  (cytosol)
   Genes: WP_000871505.1

5. beta-L-galactose-1-phosphate phosphohydrolase
   D-galactopyranose 1-phosphate + H2O <-> L-Galactose + phosphate  (cytosol)
   Genes: WP_001299673.1

6. D-Galactosyl-N-acetyl-D-galactosaminyl-(N-acetylneuraminyl)-D- galactosyl-D-glucosylceramide galactohydrolase
   ganglioside GM1 + H2O <-> N-Acetyl-D-galactosaminyl-1,4-beta-N-acetylneuraminyl-2,3-alpha-D- galactosyl-1,4-beta-D-glucosylceramide + D-Galactose  (cytosol)
   Genes: ECBCE007MS11_RS22455

7. UDP-alpha-D-galactose:D-galactosyl-(1->4)-beta-D-glucosyl-R 3-beta-galactosyltransferase
   D-Galactosyl-1,4-beta-D-glucosyl-R + UDP-D-galactose(2-) <-> D-Galactosyl-1,3-beta-D-galactosyl-1,4-beta-D-glucosyl-R + H+ + UDP  (cytosol)
   Genes: ECBCE007MS11_RS23425 or WP_000139680.1

Genes: ECBCE007MS11_RS22120, WP_000871505.1, WP_001299673.1, ECBCE007MS11_RS22455, ECBCE007MS11_RS23425, WP_000139680.1

Subsystem: N-glycan degradation